Reactions with no subsystem in Saccharomyces cerevisiae S288C (part 83 of 120)
Subsystem of modelSCE_hLF (edkerk/pcSecYeastSpecies), a genome-scale metabolic model of Saccharomyces cerevisiae S288C. It holds 21266 reactions and 874 genes.

18217. r_YDR074W_peptide_translation
   3590 H2O + 1795 ATP + 1795 GTP + 44 Ala-tRNA(Ala) + 43 Arg-tRNA(Arg) + 50 Asn-tRNA(Asn) + 59 Asp-tRNA(Asp) + 11 Cys-tRNA(Cys) + 45 Gln-tRNA(Gln) + 53 Glu-tRNA(Glu) + 41 Gly-tRNA(Gly) + 18 His-tRNA(His) + 44 Ile-tRNA(Ile) + 88 Leu-tRNA(Leu) + 74 Lys-tRNA(Lys) + 19 Met-tRNA(Met) + 33 Phe-tRNA(Phe) + 37 Pro-tRNA(Pro) + 67 Ser-tRNA(Ser) + 54 Thr-tRNA(Thr) + 21 Trp-tRNA(Trp) + 33 Tyr-tRNA(Tyr) + 63 Val-tRNA(Val) => 3590 H+ + 3590 phosphate + 1795 ADP + 1795 GDP + 44 tRNA(Ala) + 43 tRNA(Arg) + 50 tRNA(Asn) + 59 tRNA(Asp) + 11 tRNA(Cys) + 45 tRNA(Gln) + 53 tRNA(Glu) + 41 tRNA(Gly) + 18 tRNA(His) + 44 tRNA(Ile) + 88 tRNA(Leu) + 74 tRNA(Lys) + 19 tRNA(Met) + 33 tRNA(Phe) + 37 tRNA(Pro) + 67 tRNA(Ser) + 54 tRNA(Thr) + 21 tRNA(Trp) + 33 tRNA(Tyr) + 63 tRNA(Val) + YDR074W_peptide  (cytoplasm)

18218. r_YDR093W_peptide_translation
   6454 H2O + 3227 ATP + 3227 GTP + 88 Ala-tRNA(Ala) + 95 Arg-tRNA(Arg) + 93 Asn-tRNA(Asn) + 107 Asp-tRNA(Asp) + 27 Cys-tRNA(Cys) + 51 Gln-tRNA(Gln) + 106 Glu-tRNA(Glu) + 98 Gly-tRNA(Gly) + 23 His-tRNA(His) + 98 Ile-tRNA(Ile) + 153 Leu-tRNA(Leu) + 99 Lys-tRNA(Lys) + 31 Met-tRNA(Met) + 79 Phe-tRNA(Phe) + 57 Pro-tRNA(Pro) + 122 Ser-tRNA(Ser) + 94 Thr-tRNA(Thr) + 21 Trp-tRNA(Trp) + 57 Tyr-tRNA(Tyr) + 114 Val-tRNA(Val) => 6454 H+ + 6454 phosphate + 3227 ADP + 3227 GDP + 88 tRNA(Ala) + 95 tRNA(Arg) + 93 tRNA(Asn) + 107 tRNA(Asp) + 27 tRNA(Cys) + 51 tRNA(Gln) + 106 tRNA(Glu) + 98 tRNA(Gly) + 23 tRNA(His) + 98 tRNA(Ile) + 153 tRNA(Leu) + 99 tRNA(Lys) + 31 tRNA(Met) + 79 tRNA(Phe) + 57 tRNA(Pro) + 122 tRNA(Ser) + 94 tRNA(Thr) + 21 tRNA(Trp) + 57 tRNA(Tyr) + 114 tRNA(Val) + YDR093W_peptide  (cytoplasm)

18219. r_YDR098C_peptide_translation
   1006 H2O + 503 ATP + 503 GTP + 13 Ala-tRNA(Ala) + 6 Arg-tRNA(Arg) + 15 Asn-tRNA(Asn) + 16 Asp-tRNA(Asp) + 3 Cys-tRNA(Cys) + 12 Gln-tRNA(Gln) + 31 Glu-tRNA(Glu) + 12 Gly-tRNA(Gly) + 6 His-tRNA(His) + 17 Ile-tRNA(Ile) + 22 Leu-tRNA(Leu) + 13 Lys-tRNA(Lys) + 5 Met-tRNA(Met) + 15 Phe-tRNA(Phe) + 11 Pro-tRNA(Pro) + 23 Ser-tRNA(Ser) + 11 Thr-tRNA(Thr) + 2 Trp-tRNA(Trp) + 5 Tyr-tRNA(Tyr) + 13 Val-tRNA(Val) => 1006 H+ + 1006 phosphate + 503 ADP + 503 GDP + 13 tRNA(Ala) + 6 tRNA(Arg) + 15 tRNA(Asn) + 16 tRNA(Asp) + 3 tRNA(Cys) + 12 tRNA(Gln) + 31 tRNA(Glu) + 12 tRNA(Gly) + 6 tRNA(His) + 17 tRNA(Ile) + 22 tRNA(Leu) + 13 tRNA(Lys) + 5 tRNA(Met) + 15 tRNA(Phe) + 11 tRNA(Pro) + 23 tRNA(Ser) + 11 tRNA(Thr) + 2 tRNA(Trp) + 5 tRNA(Tyr) + 13 tRNA(Val) + YDR098C_peptide  (cytoplasm)

18220. r_YDR105C_peptide_translation
   1898 H2O + 949 ATP + 949 GTP + 36 Ala-tRNA(Ala) + 12 Arg-tRNA(Arg) + 23 Asn-tRNA(Asn) + 17 Asp-tRNA(Asp) + 13 Cys-tRNA(Cys) + 14 Gln-tRNA(Gln) + 16 Glu-tRNA(Glu) + 31 Gly-tRNA(Gly) + 6 His-tRNA(His) + 32 Ile-tRNA(Ile) + 50 Leu-tRNA(Leu) + 13 Lys-tRNA(Lys) + 14 Met-tRNA(Met) + 25 Phe-tRNA(Phe) + 13 Pro-tRNA(Pro) + 47 Ser-tRNA(Ser) + 39 Thr-tRNA(Thr) + 13 Trp-tRNA(Trp) + 22 Tyr-tRNA(Tyr) + 38 Val-tRNA(Val) => 1898 H+ + 1898 phosphate + 949 ADP + 949 GDP + 36 tRNA(Ala) + 12 tRNA(Arg) + 23 tRNA(Asn) + 17 tRNA(Asp) + 13 tRNA(Cys) + 14 tRNA(Gln) + 16 tRNA(Glu) + 31 tRNA(Gly) + 6 tRNA(His) + 32 tRNA(Ile) + 50 tRNA(Leu) + 13 tRNA(Lys) + 14 tRNA(Met) + 25 tRNA(Phe) + 13 tRNA(Pro) + 47 tRNA(Ser) + 39 tRNA(Thr) + 13 tRNA(Trp) + 22 tRNA(Tyr) + 38 tRNA(Val) + YDR105C_peptide  (cytoplasm)

18221. r_YDR111C_peptide_translation
   2034 H2O + 1017 ATP + 1017 GTP + 32 Ala-tRNA(Ala) + 23 Arg-tRNA(Arg) + 18 Asn-tRNA(Asn) + 29 Asp-tRNA(Asp) + 8 Cys-tRNA(Cys) + 26 Gln-tRNA(Gln) + 37 Glu-tRNA(Glu) + 35 Gly-tRNA(Gly) + 10 His-tRNA(His) + 36 Ile-tRNA(Ile) + 52 Leu-tRNA(Leu) + 32 Lys-tRNA(Lys) + 10 Met-tRNA(Met) + 22 Phe-tRNA(Phe) + 28 Pro-tRNA(Pro) + 32 Ser-tRNA(Ser) + 31 Thr-tRNA(Thr) + 3 Trp-tRNA(Trp) + 18 Tyr-tRNA(Tyr) + 26 Val-tRNA(Val) => 2034 H+ + 2034 phosphate + 1017 ADP + 1017 GDP + 32 tRNA(Ala) + 23 tRNA(Arg) + 18 tRNA(Asn) + 29 tRNA(Asp) + 8 tRNA(Cys) + 26 tRNA(Gln) + 37 tRNA(Glu) + 35 tRNA(Gly) + 10 tRNA(His) + 36 tRNA(Ile) + 52 tRNA(Leu) + 32 tRNA(Lys) + 10 tRNA(Met) + 22 tRNA(Phe) + 28 tRNA(Pro) + 32 tRNA(Ser) + 31 tRNA(Thr) + 3 tRNA(Trp) + 18 tRNA(Tyr) + 26 tRNA(Val) + YDR111C_peptide  (cytoplasm)

18222. r_YDR127W_peptide_translation
   6358 H2O + 3179 ATP + 3179 GTP + 113 Ala-tRNA(Ala) + 53 Arg-tRNA(Arg) + 71 Asn-tRNA(Asn) + 81 Asp-tRNA(Asp) + 23 Cys-tRNA(Cys) + 44 Gln-tRNA(Gln) + 110 Glu-tRNA(Glu) + 113 Gly-tRNA(Gly) + 38 His-tRNA(His) + 106 Ile-tRNA(Ile) + 146 Leu-tRNA(Leu) + 112 Lys-tRNA(Lys) + 32 Met-tRNA(Met) + 61 Phe-tRNA(Phe) + 69 Pro-tRNA(Pro) + 116 Ser-tRNA(Ser) + 108 Thr-tRNA(Thr) + 17 Trp-tRNA(Trp) + 45 Tyr-tRNA(Tyr) + 131 Val-tRNA(Val) => 6358 H+ + 6358 phosphate + 3179 ADP + 3179 GDP + 113 tRNA(Ala) + 53 tRNA(Arg) + 71 tRNA(Asn) + 81 tRNA(Asp) + 23 tRNA(Cys) + 44 tRNA(Gln) + 110 tRNA(Glu) + 113 tRNA(Gly) + 38 tRNA(His) + 106 tRNA(Ile) + 146 tRNA(Leu) + 112 tRNA(Lys) + 32 tRNA(Met) + 61 tRNA(Phe) + 69 tRNA(Pro) + 116 tRNA(Ser) + 108 tRNA(Thr) + 17 tRNA(Trp) + 45 tRNA(Tyr) + 131 tRNA(Val) + YDR127W_peptide  (cytoplasm)

18223. r_YDR135C_peptide_translation
   6066 H2O + 3033 ATP + 3033 GTP + 99 Ala-tRNA(Ala) + 68 Arg-tRNA(Arg) + 86 Asn-tRNA(Asn) + 65 Asp-tRNA(Asp) + 20 Cys-tRNA(Cys) + 56 Gln-tRNA(Gln) + 78 Glu-tRNA(Glu) + 84 Gly-tRNA(Gly) + 29 His-tRNA(His) + 124 Ile-tRNA(Ile) + 184 Leu-tRNA(Leu) + 88 Lys-tRNA(Lys) + 35 Met-tRNA(Met) + 78 Phe-tRNA(Phe) + 44 Pro-tRNA(Pro) + 116 Ser-tRNA(Ser) + 86 Thr-tRNA(Thr) + 24 Trp-tRNA(Trp) + 53 Tyr-tRNA(Tyr) + 99 Val-tRNA(Val) => 6066 H+ + 6066 phosphate + 3033 ADP + 3033 GDP + 99 tRNA(Ala) + 68 tRNA(Arg) + 86 tRNA(Asn) + 65 tRNA(Asp) + 20 tRNA(Cys) + 56 tRNA(Gln) + 78 tRNA(Glu) + 84 tRNA(Gly) + 29 tRNA(His) + 124 tRNA(Ile) + 184 tRNA(Leu) + 88 tRNA(Lys) + 35 tRNA(Met) + 78 tRNA(Phe) + 44 tRNA(Pro) + 116 tRNA(Ser) + 86 tRNA(Thr) + 24 tRNA(Trp) + 53 tRNA(Tyr) + 99 tRNA(Val) + YDR135C_peptide  (cytoplasm)

18224. r_YDR147W_peptide_translation
   2142 H2O + 1071 ATP + 1071 GTP + 16 Ala-tRNA(Ala) + 17 Arg-tRNA(Arg) + 34 Asn-tRNA(Asn) + 42 Asp-tRNA(Asp) + 11 Cys-tRNA(Cys) + 17 Gln-tRNA(Gln) + 34 Glu-tRNA(Glu) + 24 Gly-tRNA(Gly) + 14 His-tRNA(His) + 38 Ile-tRNA(Ile) + 55 Leu-tRNA(Leu) + 45 Lys-tRNA(Lys) + 13 Met-tRNA(Met) + 24 Phe-tRNA(Phe) + 21 Pro-tRNA(Pro) + 47 Ser-tRNA(Ser) + 29 Thr-tRNA(Thr) + 12 Trp-tRNA(Trp) + 20 Tyr-tRNA(Tyr) + 22 Val-tRNA(Val) => 2142 H+ + 2142 phosphate + 1071 ADP + 1071 GDP + 16 tRNA(Ala) + 17 tRNA(Arg) + 34 tRNA(Asn) + 42 tRNA(Asp) + 11 tRNA(Cys) + 17 tRNA(Gln) + 34 tRNA(Glu) + 24 tRNA(Gly) + 14 tRNA(His) + 38 tRNA(Ile) + 55 tRNA(Leu) + 45 tRNA(Lys) + 13 tRNA(Met) + 24 tRNA(Phe) + 21 tRNA(Pro) + 47 tRNA(Ser) + 29 tRNA(Thr) + 12 tRNA(Trp) + 20 tRNA(Tyr) + 22 tRNA(Val) + YDR147W_peptide  (cytoplasm)

18225. r_YDR148C_peptide_translation
   1858 H2O + 929 ATP + 929 GTP + 43 Ala-tRNA(Ala) + 22 Arg-tRNA(Arg) + 18 Asn-tRNA(Asn) + 18 Asp-tRNA(Asp) + Cys-tRNA(Cys) + 10 Gln-tRNA(Gln) + 42 Glu-tRNA(Glu) + 27 Gly-tRNA(Gly) + 4 His-tRNA(His) + 22 Ile-tRNA(Ile) + 35 Leu-tRNA(Leu) + 43 Lys-tRNA(Lys) + 14 Met-tRNA(Met) + 15 Phe-tRNA(Phe) + 26 Pro-tRNA(Pro) + 39 Ser-tRNA(Ser) + 39 Thr-tRNA(Thr) + Trp-tRNA(Trp) + 8 Tyr-tRNA(Tyr) + 37 Val-tRNA(Val) => 1858 H+ + 1858 phosphate + 929 ADP + 929 GDP + 43 tRNA(Ala) + 22 tRNA(Arg) + 18 tRNA(Asn) + 18 tRNA(Asp) + tRNA(Cys) + 10 tRNA(Gln) + 42 tRNA(Glu) + 27 tRNA(Gly) + 4 tRNA(His) + 22 tRNA(Ile) + 35 tRNA(Leu) + 43 tRNA(Lys) + 14 tRNA(Met) + 15 tRNA(Phe) + 26 tRNA(Pro) + 39 tRNA(Ser) + 39 tRNA(Thr) + tRNA(Trp) + 8 tRNA(Tyr) + 37 tRNA(Val) + YDR148C_peptide  (cytoplasm)

18226. r_YDR158W_peptide_translation
   1466 H2O + 733 ATP + 733 GTP + 33 Ala-tRNA(Ala) + 15 Arg-tRNA(Arg) + 12 Asn-tRNA(Asn) + 21 Asp-tRNA(Asp) + 9 Cys-tRNA(Cys) + 11 Gln-tRNA(Gln) + 24 Glu-tRNA(Glu) + 28 Gly-tRNA(Gly) + 8 His-tRNA(His) + 31 Ile-tRNA(Ile) + 34 Leu-tRNA(Leu) + 27 Lys-tRNA(Lys) + 5 Met-tRNA(Met) + 11 Phe-tRNA(Phe) + 22 Pro-tRNA(Pro) + 22 Ser-tRNA(Ser) + 16 Thr-tRNA(Thr) + 2 Trp-tRNA(Trp) + 7 Tyr-tRNA(Tyr) + 28 Val-tRNA(Val) => 1466 H+ + 1466 phosphate + 733 ADP + 733 GDP + 33 tRNA(Ala) + 15 tRNA(Arg) + 12 tRNA(Asn) + 21 tRNA(Asp) + 9 tRNA(Cys) + 11 tRNA(Gln) + 24 tRNA(Glu) + 28 tRNA(Gly) + 8 tRNA(His) + 31 tRNA(Ile) + 34 tRNA(Leu) + 27 tRNA(Lys) + 5 tRNA(Met) + 11 tRNA(Phe) + 22 tRNA(Pro) + 22 tRNA(Ser) + 16 tRNA(Thr) + 2 tRNA(Trp) + 7 tRNA(Tyr) + 28 tRNA(Val) + YDR158W_peptide  (cytoplasm)

18227. r_YDR173C_peptide_translation
   1426 H2O + 713 ATP + 713 GTP + 15 Ala-tRNA(Ala) + 16 Arg-tRNA(Arg) + 16 Asn-tRNA(Asn) + 43 Asp-tRNA(Asp) + 2 Cys-tRNA(Cys) + 9 Gln-tRNA(Gln) + 28 Glu-tRNA(Glu) + 21 Gly-tRNA(Gly) + 5 His-tRNA(His) + 19 Ile-tRNA(Ile) + 41 Leu-tRNA(Leu) + 28 Lys-tRNA(Lys) + 10 Met-tRNA(Met) + 14 Phe-tRNA(Phe) + 11 Pro-tRNA(Pro) + 32 Ser-tRNA(Ser) + 16 Thr-tRNA(Thr) + 2 Trp-tRNA(Trp) + 14 Tyr-tRNA(Tyr) + 14 Val-tRNA(Val) => 1426 H+ + 1426 phosphate + 713 ADP + 713 GDP + 15 tRNA(Ala) + 16 tRNA(Arg) + 16 tRNA(Asn) + 43 tRNA(Asp) + 2 tRNA(Cys) + 9 tRNA(Gln) + 28 tRNA(Glu) + 21 tRNA(Gly) + 5 tRNA(His) + 19 tRNA(Ile) + 41 tRNA(Leu) + 28 tRNA(Lys) + 10 tRNA(Met) + 14 tRNA(Phe) + 11 tRNA(Pro) + 32 tRNA(Ser) + 16 tRNA(Thr) + 2 tRNA(Trp) + 14 tRNA(Tyr) + 14 tRNA(Val) + YDR173C_peptide  (cytoplasm)

18228. r_YDR178W_peptide_translation
   730 H2O + 365 ATP + 365 GTP + 12 Ala-tRNA(Ala) + 6 Arg-tRNA(Arg) + 5 Asn-tRNA(Asn) + 6 Asp-tRNA(Asp) + 2 Cys-tRNA(Cys) + 3 Gln-tRNA(Gln) + 9 Glu-tRNA(Glu) + 13 Gly-tRNA(Gly) + 3 His-tRNA(His) + 7 Ile-tRNA(Ile) + 17 Leu-tRNA(Leu) + 13 Lys-tRNA(Lys) + 11 Met-tRNA(Met) + 9 Phe-tRNA(Phe) + 11 Pro-tRNA(Pro) + 16 Ser-tRNA(Ser) + 13 Thr-tRNA(Thr) + 3 Trp-tRNA(Trp) + 10 Tyr-tRNA(Tyr) + 13 Val-tRNA(Val) => 730 H+ + 730 phosphate + 365 ADP + 365 GDP + 12 tRNA(Ala) + 6 tRNA(Arg) + 5 tRNA(Asn) + 6 tRNA(Asp) + 2 tRNA(Cys) + 3 tRNA(Gln) + 9 tRNA(Glu) + 13 tRNA(Gly) + 3 tRNA(His) + 7 tRNA(Ile) + 17 tRNA(Leu) + 13 tRNA(Lys) + 11 tRNA(Met) + 9 tRNA(Phe) + 11 tRNA(Pro) + 16 tRNA(Ser) + 13 tRNA(Thr) + 3 tRNA(Trp) + 10 tRNA(Tyr) + 13 tRNA(Val) + YDR178W_peptide  (cytoplasm)

18229. r_YDR191W_peptide_translation
   1486 H2O + 743 ATP + 743 GTP + 14 Ala-tRNA(Ala) + 24 Arg-tRNA(Arg) + 22 Asn-tRNA(Asn) + 22 Asp-tRNA(Asp) + 10 Cys-tRNA(Cys) + 12 Gln-tRNA(Gln) + 17 Glu-tRNA(Glu) + 21 Gly-tRNA(Gly) + 10 His-tRNA(His) + 20 Ile-tRNA(Ile) + 40 Leu-tRNA(Leu) + 29 Lys-tRNA(Lys) + 10 Met-tRNA(Met) + 16 Phe-tRNA(Phe) + 23 Pro-tRNA(Pro) + 29 Ser-tRNA(Ser) + 16 Thr-tRNA(Thr) + 10 Tyr-tRNA(Tyr) + 26 Val-tRNA(Val) => 1486 H+ + 1486 phosphate + 743 ADP + 743 GDP + 14 tRNA(Ala) + 24 tRNA(Arg) + 22 tRNA(Asn) + 22 tRNA(Asp) + 10 tRNA(Cys) + 12 tRNA(Gln) + 17 tRNA(Glu) + 21 tRNA(Gly) + 10 tRNA(His) + 20 tRNA(Ile) + 40 tRNA(Leu) + 29 tRNA(Lys) + 10 tRNA(Met) + 16 tRNA(Phe) + 23 tRNA(Pro) + 29 tRNA(Ser) + 16 tRNA(Thr) + 10 tRNA(Tyr) + 26 tRNA(Val) + YDR191W_peptide  (cytoplasm)

18230. r_YDR196C_peptide_translation
   970 H2O + 485 ATP + 485 GTP + 13 Ala-tRNA(Ala) + 14 Arg-tRNA(Arg) + 11 Asn-tRNA(Asn) + 12 Asp-tRNA(Asp) + 4 Cys-tRNA(Cys) + 11 Gln-tRNA(Gln) + 16 Glu-tRNA(Glu) + 13 Gly-tRNA(Gly) + 3 His-tRNA(His) + 14 Ile-tRNA(Ile) + 30 Leu-tRNA(Leu) + 18 Lys-tRNA(Lys) + 9 Met-tRNA(Met) + 6 Phe-tRNA(Phe) + 9 Pro-tRNA(Pro) + 18 Ser-tRNA(Ser) + 9 Thr-tRNA(Thr) + Trp-tRNA(Trp) + 11 Tyr-tRNA(Tyr) + 20 Val-tRNA(Val) => 970 H+ + 970 phosphate + 485 ADP + 485 GDP + 13 tRNA(Ala) + 14 tRNA(Arg) + 11 tRNA(Asn) + 12 tRNA(Asp) + 4 tRNA(Cys) + 11 tRNA(Gln) + 16 tRNA(Glu) + 13 tRNA(Gly) + 3 tRNA(His) + 14 tRNA(Ile) + 30 tRNA(Leu) + 18 tRNA(Lys) + 9 tRNA(Met) + 6 tRNA(Phe) + 9 tRNA(Pro) + 18 tRNA(Ser) + 9 tRNA(Thr) + tRNA(Trp) + 11 tRNA(Tyr) + 20 tRNA(Val) + YDR196C_peptide  (cytoplasm)

18231. r_YDR204W_peptide_translation
   1346 H2O + 673 ATP + 673 GTP + 29 Ala-tRNA(Ala) + 28 Arg-tRNA(Arg) + 15 Asn-tRNA(Asn) + 12 Asp-tRNA(Asp) + 3 Cys-tRNA(Cys) + 8 Gln-tRNA(Gln) + 24 Glu-tRNA(Glu) + 16 Gly-tRNA(Gly) + 9 His-tRNA(His) + 22 Ile-tRNA(Ile) + 43 Leu-tRNA(Leu) + 24 Lys-tRNA(Lys) + 12 Met-tRNA(Met) + 9 Phe-tRNA(Phe) + 20 Pro-tRNA(Pro) + 11 Ser-tRNA(Ser) + 19 Thr-tRNA(Thr) + 4 Trp-tRNA(Trp) + 15 Tyr-tRNA(Tyr) + 13 Val-tRNA(Val) => 1346 H+ + 1346 phosphate + 673 ADP + 673 GDP + 29 tRNA(Ala) + 28 tRNA(Arg) + 15 tRNA(Asn) + 12 tRNA(Asp) + 3 tRNA(Cys) + 8 tRNA(Gln) + 24 tRNA(Glu) + 16 tRNA(Gly) + 9 tRNA(His) + 22 tRNA(Ile) + 43 tRNA(Leu) + 24 tRNA(Lys) + 12 tRNA(Met) + 9 tRNA(Phe) + 20 tRNA(Pro) + 11 tRNA(Ser) + 19 tRNA(Thr) + 4 tRNA(Trp) + 15 tRNA(Tyr) + 13 tRNA(Val) + YDR204W_peptide  (cytoplasm)

18232. r_YDR208W_peptide_translation
   3122 H2O + 1561 ATP + 1561 GTP + 30 Ala-tRNA(Ala) + 46 Arg-tRNA(Arg) + 58 Asn-tRNA(Asn) + 53 Asp-tRNA(Asp) + 4 Cys-tRNA(Cys) + 27 Gln-tRNA(Gln) + 34 Glu-tRNA(Glu) + 25 Gly-tRNA(Gly) + 35 His-tRNA(His) + 48 Ile-tRNA(Ile) + 66 Leu-tRNA(Leu) + 61 Lys-tRNA(Lys) + 17 Met-tRNA(Met) + 28 Phe-tRNA(Phe) + 44 Pro-tRNA(Pro) + 84 Ser-tRNA(Ser) + 56 Thr-tRNA(Thr) + 3 Trp-tRNA(Trp) + 31 Tyr-tRNA(Tyr) + 30 Val-tRNA(Val) => 3122 H+ + 3122 phosphate + 1561 ADP + 1561 GDP + 30 tRNA(Ala) + 46 tRNA(Arg) + 58 tRNA(Asn) + 53 tRNA(Asp) + 4 tRNA(Cys) + 27 tRNA(Gln) + 34 tRNA(Glu) + 25 tRNA(Gly) + 35 tRNA(His) + 48 tRNA(Ile) + 66 tRNA(Leu) + 61 tRNA(Lys) + 17 tRNA(Met) + 28 tRNA(Phe) + 44 tRNA(Pro) + 84 tRNA(Ser) + 56 tRNA(Thr) + 3 tRNA(Trp) + 31 tRNA(Tyr) + 30 tRNA(Val) + YDR208W_peptide  (cytoplasm)

18233. r_YDR226W_peptide_translation
   894 H2O + 447 ATP + 447 GTP + 22 Ala-tRNA(Ala) + 9 Arg-tRNA(Arg) + 8 Asn-tRNA(Asn) + 19 Asp-tRNA(Asp) + Cys-tRNA(Cys) + 11 Gln-tRNA(Gln) + 12 Glu-tRNA(Glu) + 18 Gly-tRNA(Gly) + 5 His-tRNA(His) + 15 Ile-tRNA(Ile) + 21 Leu-tRNA(Leu) + 19 Lys-tRNA(Lys) + 9 Met-tRNA(Met) + 5 Phe-tRNA(Phe) + 13 Pro-tRNA(Pro) + 10 Ser-tRNA(Ser) + 11 Thr-tRNA(Thr) + 2 Trp-tRNA(Trp) + 3 Tyr-tRNA(Tyr) + 10 Val-tRNA(Val) => 894 H+ + 894 phosphate + 447 ADP + 447 GDP + 22 tRNA(Ala) + 9 tRNA(Arg) + 8 tRNA(Asn) + 19 tRNA(Asp) + tRNA(Cys) + 11 tRNA(Gln) + 12 tRNA(Glu) + 18 tRNA(Gly) + 5 tRNA(His) + 15 tRNA(Ile) + 21 tRNA(Leu) + 19 tRNA(Lys) + 9 tRNA(Met) + 5 tRNA(Phe) + 13 tRNA(Pro) + 10 tRNA(Ser) + 11 tRNA(Thr) + 2 tRNA(Trp) + 3 tRNA(Tyr) + 10 tRNA(Val) + YDR226W_peptide  (cytoplasm)

18234. r_YDR231C_peptide_translation
   826 H2O + 413 ATP + 413 GTP + 14 Ala-tRNA(Ala) + 8 Arg-tRNA(Arg) + 8 Asn-tRNA(Asn) + 10 Asp-tRNA(Asp) + 2 Cys-tRNA(Cys) + 21 Gln-tRNA(Gln) + 11 Glu-tRNA(Glu) + 9 Gly-tRNA(Gly) + 3 His-tRNA(His) + 9 Ile-tRNA(Ile) + 17 Leu-tRNA(Leu) + 21 Lys-tRNA(Lys) + 7 Met-tRNA(Met) + 9 Phe-tRNA(Phe) + 10 Pro-tRNA(Pro) + 22 Ser-tRNA(Ser) + 8 Thr-tRNA(Thr) + 10 Trp-tRNA(Trp) + 3 Tyr-tRNA(Tyr) + 4 Val-tRNA(Val) => 826 H+ + 826 phosphate + 413 ADP + 413 GDP + 14 tRNA(Ala) + 8 tRNA(Arg) + 8 tRNA(Asn) + 10 tRNA(Asp) + 2 tRNA(Cys) + 21 tRNA(Gln) + 11 tRNA(Glu) + 9 tRNA(Gly) + 3 tRNA(His) + 9 tRNA(Ile) + 17 tRNA(Leu) + 21 tRNA(Lys) + 7 tRNA(Met) + 9 tRNA(Phe) + 10 tRNA(Pro) + 22 tRNA(Ser) + 8 tRNA(Thr) + 10 tRNA(Trp) + 3 tRNA(Tyr) + 4 tRNA(Val) + YDR231C_peptide  (cytoplasm)

18235. r_YDR232W_peptide_translation
   2198 H2O + 1099 ATP + 1099 GTP + 63 Ala-tRNA(Ala) + 22 Arg-tRNA(Arg) + 28 Asn-tRNA(Asn) + 31 Asp-tRNA(Asp) + 6 Cys-tRNA(Cys) + 18 Gln-tRNA(Gln) + 25 Glu-tRNA(Glu) + 40 Gly-tRNA(Gly) + 22 His-tRNA(His) + 32 Ile-tRNA(Ile) + 49 Leu-tRNA(Leu) + 33 Lys-tRNA(Lys) + 10 Met-tRNA(Met) + 20 Phe-tRNA(Phe) + 21 Pro-tRNA(Pro) + 42 Ser-tRNA(Ser) + 33 Thr-tRNA(Thr) + 4 Trp-tRNA(Trp) + 15 Tyr-tRNA(Tyr) + 35 Val-tRNA(Val) => 2198 H+ + 2198 phosphate + 1099 ADP + 1099 GDP + 63 tRNA(Ala) + 22 tRNA(Arg) + 28 tRNA(Asn) + 31 tRNA(Asp) + 6 tRNA(Cys) + 18 tRNA(Gln) + 25 tRNA(Glu) + 40 tRNA(Gly) + 22 tRNA(His) + 32 tRNA(Ile) + 49 tRNA(Leu) + 33 tRNA(Lys) + 10 tRNA(Met) + 20 tRNA(Phe) + 21 tRNA(Pro) + 42 tRNA(Ser) + 33 tRNA(Thr) + 4 tRNA(Trp) + 15 tRNA(Tyr) + 35 tRNA(Val) + YDR232W_peptide  (cytoplasm)

18236. r_YDR234W_peptide_translation
   2778 H2O + 1389 ATP + 1389 GTP + 60 Ala-tRNA(Ala) + 20 Arg-tRNA(Arg) + 39 Asn-tRNA(Asn) + 33 Asp-tRNA(Asp) + 9 Cys-tRNA(Cys) + 25 Gln-tRNA(Gln) + 41 Glu-tRNA(Glu) + 58 Gly-tRNA(Gly) + 16 His-tRNA(His) + 46 Ile-tRNA(Ile) + 62 Leu-tRNA(Leu) + 53 Lys-tRNA(Lys) + 10 Met-tRNA(Met) + 19 Phe-tRNA(Phe) + 34 Pro-tRNA(Pro) + 50 Ser-tRNA(Ser) + 39 Thr-tRNA(Thr) + 11 Trp-tRNA(Trp) + 17 Tyr-tRNA(Tyr) + 52 Val-tRNA(Val) => 2778 H+ + 2778 phosphate + 1389 ADP + 1389 GDP + 60 tRNA(Ala) + 20 tRNA(Arg) + 39 tRNA(Asn) + 33 tRNA(Asp) + 9 tRNA(Cys) + 25 tRNA(Gln) + 41 tRNA(Glu) + 58 tRNA(Gly) + 16 tRNA(His) + 46 tRNA(Ile) + 62 tRNA(Leu) + 53 tRNA(Lys) + 10 tRNA(Met) + 19 tRNA(Phe) + 34 tRNA(Pro) + 50 tRNA(Ser) + 39 tRNA(Thr) + 11 tRNA(Trp) + 17 tRNA(Tyr) + 52 tRNA(Val) + YDR234W_peptide  (cytoplasm)

18237. r_YDR236C_peptide_translation
   878 H2O + 439 ATP + 439 GTP + 10 Ala-tRNA(Ala) + 9 Arg-tRNA(Arg) + 14 Asn-tRNA(Asn) + 16 Asp-tRNA(Asp) + 2 Cys-tRNA(Cys) + 8 Gln-tRNA(Gln) + 9 Glu-tRNA(Glu) + 16 Gly-tRNA(Gly) + 4 His-tRNA(His) + 17 Ile-tRNA(Ile) + 22 Leu-tRNA(Leu) + 9 Lys-tRNA(Lys) + 5 Met-tRNA(Met) + 13 Phe-tRNA(Phe) + 14 Pro-tRNA(Pro) + 6 Ser-tRNA(Ser) + 17 Thr-tRNA(Thr) + Trp-tRNA(Trp) + 10 Tyr-tRNA(Tyr) + 17 Val-tRNA(Val) => 878 H+ + 878 phosphate + 439 ADP + 439 GDP + 10 tRNA(Ala) + 9 tRNA(Arg) + 14 tRNA(Asn) + 16 tRNA(Asp) + 2 tRNA(Cys) + 8 tRNA(Gln) + 9 tRNA(Glu) + 16 tRNA(Gly) + 4 tRNA(His) + 17 tRNA(Ile) + 22 tRNA(Leu) + 9 tRNA(Lys) + 5 tRNA(Met) + 13 tRNA(Phe) + 14 tRNA(Pro) + 6 tRNA(Ser) + 17 tRNA(Thr) + tRNA(Trp) + 10 tRNA(Tyr) + 17 tRNA(Val) + YDR236C_peptide  (cytoplasm)

18238. r_YDR242W_peptide_translation
   2202 H2O + 1101 ATP + 1101 GTP + 22 Ala-tRNA(Ala) + 21 Arg-tRNA(Arg) + 29 Asn-tRNA(Asn) + 37 Asp-tRNA(Asp) + 12 Cys-tRNA(Cys) + 15 Gln-tRNA(Gln) + 30 Glu-tRNA(Glu) + 34 Gly-tRNA(Gly) + 8 His-tRNA(His) + 41 Ile-tRNA(Ile) + 57 Leu-tRNA(Leu) + 33 Lys-tRNA(Lys) + 14 Met-tRNA(Met) + 22 Phe-tRNA(Phe) + 31 Pro-tRNA(Pro) + 53 Ser-tRNA(Ser) + 33 Thr-tRNA(Thr) + 9 Trp-tRNA(Trp) + 18 Tyr-tRNA(Tyr) + 31 Val-tRNA(Val) => 2202 H+ + 2202 phosphate + 1101 ADP + 1101 GDP + 22 tRNA(Ala) + 21 tRNA(Arg) + 29 tRNA(Asn) + 37 tRNA(Asp) + 12 tRNA(Cys) + 15 tRNA(Gln) + 30 tRNA(Glu) + 34 tRNA(Gly) + 8 tRNA(His) + 41 tRNA(Ile) + 57 tRNA(Leu) + 33 tRNA(Lys) + 14 tRNA(Met) + 22 tRNA(Phe) + 31 tRNA(Pro) + 53 tRNA(Ser) + 33 tRNA(Thr) + 9 tRNA(Trp) + 18 tRNA(Tyr) + 31 tRNA(Val) + YDR242W_peptide  (cytoplasm)

18239. r_YDR248C_peptide_translation
   778 H2O + 389 ATP + 389 GTP + 11 Ala-tRNA(Ala) + 7 Arg-tRNA(Arg) + 4 Asn-tRNA(Asn) + 17 Asp-tRNA(Asp) + 3 Cys-tRNA(Cys) + 3 Gln-tRNA(Gln) + 15 Glu-tRNA(Glu) + 8 Gly-tRNA(Gly) + 7 His-tRNA(His) + 15 Ile-tRNA(Ile) + 16 Leu-tRNA(Leu) + 24 Lys-tRNA(Lys) + 7 Met-tRNA(Met) + 10 Phe-tRNA(Phe) + 7 Pro-tRNA(Pro) + 10 Ser-tRNA(Ser) + 12 Thr-tRNA(Thr) + 2 Trp-tRNA(Trp) + 4 Tyr-tRNA(Tyr) + 12 Val-tRNA(Val) => 778 H+ + 778 phosphate + 389 ADP + 389 GDP + 11 tRNA(Ala) + 7 tRNA(Arg) + 4 tRNA(Asn) + 17 tRNA(Asp) + 3 tRNA(Cys) + 3 tRNA(Gln) + 15 tRNA(Glu) + 8 tRNA(Gly) + 7 tRNA(His) + 15 tRNA(Ile) + 16 tRNA(Leu) + 24 tRNA(Lys) + 7 tRNA(Met) + 10 tRNA(Phe) + 7 tRNA(Pro) + 10 tRNA(Ser) + 12 tRNA(Thr) + 2 tRNA(Trp) + 4 tRNA(Tyr) + 12 tRNA(Val) + YDR248C_peptide  (cytoplasm)

18240. r_YDR256C_peptide_translation
   2066 H2O + 1033 ATP + 1033 GTP + 35 Ala-tRNA(Ala) + 26 Arg-tRNA(Arg) + 37 Asn-tRNA(Asn) + 31 Asp-tRNA(Asp) + 5 Cys-tRNA(Cys) + 33 Gln-tRNA(Gln) + 23 Glu-tRNA(Glu) + 34 Gly-tRNA(Gly) + 17 His-tRNA(His) + 27 Ile-tRNA(Ile) + 27 Leu-tRNA(Leu) + 27 Lys-tRNA(Lys) + 9 Met-tRNA(Met) + 30 Phe-tRNA(Phe) + 33 Pro-tRNA(Pro) + 29 Ser-tRNA(Ser) + 30 Thr-tRNA(Thr) + 8 Trp-tRNA(Trp) + 23 Tyr-tRNA(Tyr) + 32 Val-tRNA(Val) => 2066 H+ + 2066 phosphate + 1033 ADP + 1033 GDP + 35 tRNA(Ala) + 26 tRNA(Arg) + 37 tRNA(Asn) + 31 tRNA(Asp) + 5 tRNA(Cys) + 33 tRNA(Gln) + 23 tRNA(Glu) + 34 tRNA(Gly) + 17 tRNA(His) + 27 tRNA(Ile) + 27 tRNA(Leu) + 27 tRNA(Lys) + 9 tRNA(Met) + 30 tRNA(Phe) + 33 tRNA(Pro) + 29 tRNA(Ser) + 30 tRNA(Thr) + 8 tRNA(Trp) + 23 tRNA(Tyr) + 32 tRNA(Val) + YDR256C_peptide  (cytoplasm)

18241. r_YDR261C_peptide_translation
   2254 H2O + 1127 ATP + 1127 GTP + 35 Ala-tRNA(Ala) + 12 Arg-tRNA(Arg) + 43 Asn-tRNA(Asn) + 33 Asp-tRNA(Asp) + 6 Cys-tRNA(Cys) + 23 Gln-tRNA(Gln) + 27 Glu-tRNA(Glu) + 33 Gly-tRNA(Gly) + 11 His-tRNA(His) + 35 Ile-tRNA(Ile) + 57 Leu-tRNA(Leu) + 32 Lys-tRNA(Lys) + 5 Met-tRNA(Met) + 29 Phe-tRNA(Phe) + 16 Pro-tRNA(Pro) + 48 Ser-tRNA(Ser) + 50 Thr-tRNA(Thr) + 17 Trp-tRNA(Trp) + 26 Tyr-tRNA(Tyr) + 25 Val-tRNA(Val) => 2254 H+ + 2254 phosphate + 1127 ADP + 1127 GDP + 35 tRNA(Ala) + 12 tRNA(Arg) + 43 tRNA(Asn) + 33 tRNA(Asp) + 6 tRNA(Cys) + 23 tRNA(Gln) + 27 tRNA(Glu) + 33 tRNA(Gly) + 11 tRNA(His) + 35 tRNA(Ile) + 57 tRNA(Leu) + 32 tRNA(Lys) + 5 tRNA(Met) + 29 tRNA(Phe) + 16 tRNA(Pro) + 48 tRNA(Ser) + 50 tRNA(Thr) + 17 tRNA(Trp) + 26 tRNA(Tyr) + 25 tRNA(Val) + YDR261C_peptide  (cytoplasm)

18242. r_YDR268W_peptide_translation
   1522 H2O + 761 ATP + 761 GTP + 23 Ala-tRNA(Ala) + 17 Arg-tRNA(Arg) + 18 Asn-tRNA(Asn) + 22 Asp-tRNA(Asp) + 2 Cys-tRNA(Cys) + 15 Gln-tRNA(Gln) + 22 Glu-tRNA(Glu) + 17 Gly-tRNA(Gly) + 12 His-tRNA(His) + 23 Ile-tRNA(Ile) + 35 Leu-tRNA(Leu) + 35 Lys-tRNA(Lys) + 11 Met-tRNA(Met) + 16 Phe-tRNA(Phe) + 17 Pro-tRNA(Pro) + 33 Ser-tRNA(Ser) + 17 Thr-tRNA(Thr) + 4 Trp-tRNA(Trp) + 12 Tyr-tRNA(Tyr) + 29 Val-tRNA(Val) => 1522 H+ + 1522 phosphate + 761 ADP + 761 GDP + 23 tRNA(Ala) + 17 tRNA(Arg) + 18 tRNA(Asn) + 22 tRNA(Asp) + 2 tRNA(Cys) + 15 tRNA(Gln) + 22 tRNA(Glu) + 17 tRNA(Gly) + 12 tRNA(His) + 23 tRNA(Ile) + 35 tRNA(Leu) + 35 tRNA(Lys) + 11 tRNA(Met) + 16 tRNA(Phe) + 17 tRNA(Pro) + 33 tRNA(Ser) + 17 tRNA(Thr) + 4 tRNA(Trp) + 12 tRNA(Tyr) + 29 tRNA(Val) + YDR268W_peptide  (cytoplasm)

18243. r_YDR270W_peptide_translation
   4022 H2O + 2011 ATP + 2011 GTP + 63 Ala-tRNA(Ala) + 25 Arg-tRNA(Arg) + 50 Asn-tRNA(Asn) + 51 Asp-tRNA(Asp) + 28 Cys-tRNA(Cys) + 22 Gln-tRNA(Gln) + 62 Glu-tRNA(Glu) + 69 Gly-tRNA(Gly) + 12 His-tRNA(His) + 96 Ile-tRNA(Ile) + 90 Leu-tRNA(Leu) + 60 Lys-tRNA(Lys) + 27 Met-tRNA(Met) + 45 Phe-tRNA(Phe) + 29 Pro-tRNA(Pro) + 82 Ser-tRNA(Ser) + 76 Thr-tRNA(Thr) + 9 Trp-tRNA(Trp) + 26 Tyr-tRNA(Tyr) + 83 Val-tRNA(Val) => 4022 H+ + 4022 phosphate + 2011 ADP + 2011 GDP + 63 tRNA(Ala) + 25 tRNA(Arg) + 50 tRNA(Asn) + 51 tRNA(Asp) + 28 tRNA(Cys) + 22 tRNA(Gln) + 62 tRNA(Glu) + 69 tRNA(Gly) + 12 tRNA(His) + 96 tRNA(Ile) + 90 tRNA(Leu) + 60 tRNA(Lys) + 27 tRNA(Met) + 45 tRNA(Phe) + 29 tRNA(Pro) + 82 tRNA(Ser) + 76 tRNA(Thr) + 9 tRNA(Trp) + 26 tRNA(Tyr) + 83 tRNA(Val) + YDR270W_peptide  (cytoplasm)

18244. r_YDR272W_peptide_translation
   1102 H2O + 551 ATP + 551 GTP + 12 Ala-tRNA(Ala) + 13 Arg-tRNA(Arg) + 15 Asn-tRNA(Asn) + 20 Asp-tRNA(Asp) + 8 Cys-tRNA(Cys) + 6 Gln-tRNA(Gln) + 24 Glu-tRNA(Glu) + 16 Gly-tRNA(Gly) + 8 His-tRNA(His) + 16 Ile-tRNA(Ile) + 19 Leu-tRNA(Leu) + 25 Lys-tRNA(Lys) + 8 Met-tRNA(Met) + 9 Phe-tRNA(Phe) + 13 Pro-tRNA(Pro) + 14 Ser-tRNA(Ser) + 19 Thr-tRNA(Thr) + 4 Trp-tRNA(Trp) + 9 Tyr-tRNA(Tyr) + 17 Val-tRNA(Val) => 1102 H+ + 1102 phosphate + 551 ADP + 551 GDP + 12 tRNA(Ala) + 13 tRNA(Arg) + 15 tRNA(Asn) + 20 tRNA(Asp) + 8 tRNA(Cys) + 6 tRNA(Gln) + 24 tRNA(Glu) + 16 tRNA(Gly) + 8 tRNA(His) + 16 tRNA(Ile) + 19 tRNA(Leu) + 25 tRNA(Lys) + 8 tRNA(Met) + 9 tRNA(Phe) + 13 tRNA(Pro) + 14 tRNA(Ser) + 19 tRNA(Thr) + 4 tRNA(Trp) + 9 tRNA(Tyr) + 17 tRNA(Val) + YDR272W_peptide  (cytoplasm)

18245. r_YDR284C_peptide_translation
   1162 H2O + 581 ATP + 581 GTP + 12 Ala-tRNA(Ala) + 17 Arg-tRNA(Arg) + 10 Asn-tRNA(Asn) + 17 Asp-tRNA(Asp) + 3 Cys-tRNA(Cys) + 7 Gln-tRNA(Gln) + 12 Glu-tRNA(Glu) + 14 Gly-tRNA(Gly) + 9 His-tRNA(His) + 21 Ile-tRNA(Ile) + 42 Leu-tRNA(Leu) + 7 Lys-tRNA(Lys) + 10 Met-tRNA(Met) + 23 Phe-tRNA(Phe) + 19 Pro-tRNA(Pro) + 18 Ser-tRNA(Ser) + 18 Thr-tRNA(Thr) + 5 Trp-tRNA(Trp) + 12 Tyr-tRNA(Tyr) + 14 Val-tRNA(Val) => 1162 H+ + 1162 phosphate + 581 ADP + 581 GDP + 12 tRNA(Ala) + 17 tRNA(Arg) + 10 tRNA(Asn) + 17 tRNA(Asp) + 3 tRNA(Cys) + 7 tRNA(Gln) + 12 tRNA(Glu) + 14 tRNA(Gly) + 9 tRNA(His) + 21 tRNA(Ile) + 42 tRNA(Leu) + 7 tRNA(Lys) + 10 tRNA(Met) + 23 tRNA(Phe) + 19 tRNA(Pro) + 18 tRNA(Ser) + 18 tRNA(Thr) + 5 tRNA(Trp) + 12 tRNA(Tyr) + 14 tRNA(Val) + YDR284C_peptide  (cytoplasm)

18246. r_YDR287W_peptide_translation
   1174 H2O + 587 ATP + 587 GTP + 20 Ala-tRNA(Ala) + 9 Arg-tRNA(Arg) + 16 Asn-tRNA(Asn) + 11 Asp-tRNA(Asp) + 9 Cys-tRNA(Cys) + 7 Gln-tRNA(Gln) + 23 Glu-tRNA(Glu) + 32 Gly-tRNA(Gly) + 6 His-tRNA(His) + 18 Ile-tRNA(Ile) + 24 Leu-tRNA(Leu) + 18 Lys-tRNA(Lys) + 8 Met-tRNA(Met) + 14 Phe-tRNA(Phe) + 10 Pro-tRNA(Pro) + 19 Ser-tRNA(Ser) + 14 Thr-tRNA(Thr) + 6 Trp-tRNA(Trp) + 10 Tyr-tRNA(Tyr) + 19 Val-tRNA(Val) => 1174 H+ + 1174 phosphate + 587 ADP + 587 GDP + 20 tRNA(Ala) + 9 tRNA(Arg) + 16 tRNA(Asn) + 11 tRNA(Asp) + 9 tRNA(Cys) + 7 tRNA(Gln) + 23 tRNA(Glu) + 32 tRNA(Gly) + 6 tRNA(His) + 18 tRNA(Ile) + 24 tRNA(Leu) + 18 tRNA(Lys) + 8 tRNA(Met) + 14 tRNA(Phe) + 10 tRNA(Pro) + 19 tRNA(Ser) + 14 tRNA(Thr) + 6 tRNA(Trp) + 10 tRNA(Tyr) + 19 tRNA(Val) + YDR287W_peptide  (cytoplasm)

18247. r_YDR294C_peptide_translation
   2362 H2O + 1181 ATP + 1181 GTP + 37 Ala-tRNA(Ala) + 21 Arg-tRNA(Arg) + 26 Asn-tRNA(Asn) + 29 Asp-tRNA(Asp) + 9 Cys-tRNA(Cys) + 15 Gln-tRNA(Gln) + 29 Glu-tRNA(Glu) + 47 Gly-tRNA(Gly) + 19 His-tRNA(His) + 37 Ile-tRNA(Ile) + 59 Leu-tRNA(Leu) + 40 Lys-tRNA(Lys) + 19 Met-tRNA(Met) + 24 Phe-tRNA(Phe) + 29 Pro-tRNA(Pro) + 43 Ser-tRNA(Ser) + 31 Thr-tRNA(Thr) + 7 Trp-tRNA(Trp) + 27 Tyr-tRNA(Tyr) + 42 Val-tRNA(Val) => 2362 H+ + 2362 phosphate + 1181 ADP + 1181 GDP + 37 tRNA(Ala) + 21 tRNA(Arg) + 26 tRNA(Asn) + 29 tRNA(Asp) + 9 tRNA(Cys) + 15 tRNA(Gln) + 29 tRNA(Glu) + 47 tRNA(Gly) + 19 tRNA(His) + 37 tRNA(Ile) + 59 tRNA(Leu) + 40 tRNA(Lys) + 19 tRNA(Met) + 24 tRNA(Phe) + 29 tRNA(Pro) + 43 tRNA(Ser) + 31 tRNA(Thr) + 7 tRNA(Trp) + 27 tRNA(Tyr) + 42 tRNA(Val) + YDR294C_peptide  (cytoplasm)

18248. r_YDR297W_peptide_translation
   1402 H2O + 701 ATP + 701 GTP + 30 Ala-tRNA(Ala) + 11 Arg-tRNA(Arg) + 16 Asn-tRNA(Asn) + 12 Asp-tRNA(Asp) + Cys-tRNA(Cys) + 12 Gln-tRNA(Gln) + 22 Glu-tRNA(Glu) + 17 Gly-tRNA(Gly) + 18 His-tRNA(His) + 20 Ile-tRNA(Ile) + 34 Leu-tRNA(Leu) + 25 Lys-tRNA(Lys) + 15 Met-tRNA(Met) + 31 Phe-tRNA(Phe) + 15 Pro-tRNA(Pro) + 10 Ser-tRNA(Ser) + 20 Thr-tRNA(Thr) + 6 Trp-tRNA(Trp) + 17 Tyr-tRNA(Tyr) + 18 Val-tRNA(Val) => 1402 H+ + 1402 phosphate + 701 ADP + 701 GDP + 30 tRNA(Ala) + 11 tRNA(Arg) + 16 tRNA(Asn) + 12 tRNA(Asp) + tRNA(Cys) + 12 tRNA(Gln) + 22 tRNA(Glu) + 17 tRNA(Gly) + 18 tRNA(His) + 20 tRNA(Ile) + 34 tRNA(Leu) + 25 tRNA(Lys) + 15 tRNA(Met) + 31 tRNA(Phe) + 15 tRNA(Pro) + 10 tRNA(Ser) + 20 tRNA(Thr) + 6 tRNA(Trp) + 17 tRNA(Tyr) + 18 tRNA(Val) + YDR297W_peptide  (cytoplasm)

18249. r_YDR298C_peptide_translation
   854 H2O + 427 ATP + 427 GTP + 21 Ala-tRNA(Ala) + 7 Arg-tRNA(Arg) + 13 Asn-tRNA(Asn) + 10 Asp-tRNA(Asp) + Cys-tRNA(Cys) + 5 Gln-tRNA(Gln) + 11 Glu-tRNA(Glu) + 13 Gly-tRNA(Gly) + 3 His-tRNA(His) + 10 Ile-tRNA(Ile) + 28 Leu-tRNA(Leu) + 23 Lys-tRNA(Lys) + 2 Met-tRNA(Met) + 8 Phe-tRNA(Phe) + 8 Pro-tRNA(Pro) + 20 Ser-tRNA(Ser) + 9 Thr-tRNA(Thr) + 3 Tyr-tRNA(Tyr) + 18 Val-tRNA(Val) => 854 H+ + 854 phosphate + 427 ADP + 427 GDP + 21 tRNA(Ala) + 7 tRNA(Arg) + 13 tRNA(Asn) + 10 tRNA(Asp) + tRNA(Cys) + 5 tRNA(Gln) + 11 tRNA(Glu) + 13 tRNA(Gly) + 3 tRNA(His) + 10 tRNA(Ile) + 28 tRNA(Leu) + 23 tRNA(Lys) + 2 tRNA(Met) + 8 tRNA(Phe) + 8 tRNA(Pro) + 20 tRNA(Ser) + 9 tRNA(Thr) + 3 tRNA(Tyr) + 18 tRNA(Val) + YDR298C_peptide  (cytoplasm)

18250. r_YDR300C_peptide_translation
   1718 H2O + 859 ATP + 859 GTP + 31 Ala-tRNA(Ala) + 18 Arg-tRNA(Arg) + 25 Asn-tRNA(Asn) + 31 Asp-tRNA(Asp) + 3 Cys-tRNA(Cys) + 14 Gln-tRNA(Gln) + 23 Glu-tRNA(Glu) + 32 Gly-tRNA(Gly) + 11 His-tRNA(His) + 30 Ile-tRNA(Ile) + 49 Leu-tRNA(Leu) + 32 Lys-tRNA(Lys) + 11 Met-tRNA(Met) + 10 Phe-tRNA(Phe) + 16 Pro-tRNA(Pro) + 21 Ser-tRNA(Ser) + 28 Thr-tRNA(Thr) + 3 Trp-tRNA(Trp) + 10 Tyr-tRNA(Tyr) + 31 Val-tRNA(Val) => 1718 H+ + 1718 phosphate + 859 ADP + 859 GDP + 31 tRNA(Ala) + 18 tRNA(Arg) + 25 tRNA(Asn) + 31 tRNA(Asp) + 3 tRNA(Cys) + 14 tRNA(Gln) + 23 tRNA(Glu) + 32 tRNA(Gly) + 11 tRNA(His) + 30 tRNA(Ile) + 49 tRNA(Leu) + 32 tRNA(Lys) + 11 tRNA(Met) + 10 tRNA(Phe) + 16 tRNA(Pro) + 21 tRNA(Ser) + 28 tRNA(Thr) + 3 tRNA(Trp) + 10 tRNA(Tyr) + 31 tRNA(Val) + YDR300C_peptide  (cytoplasm)

18251. r_YDR302W_peptide_translation
   882 H2O + 441 ATP + 441 GTP + 9 Ala-tRNA(Ala) + 6 Arg-tRNA(Arg) + 9 Asn-tRNA(Asn) + 9 Asp-tRNA(Asp) + 4 Cys-tRNA(Cys) + 4 Gln-tRNA(Gln) + 2 Glu-tRNA(Glu) + 11 Gly-tRNA(Gly) + 4 His-tRNA(His) + 15 Ile-tRNA(Ile) + 28 Leu-tRNA(Leu) + 15 Lys-tRNA(Lys) + 5 Met-tRNA(Met) + 15 Phe-tRNA(Phe) + 12 Pro-tRNA(Pro) + 10 Ser-tRNA(Ser) + 18 Thr-tRNA(Thr) + 7 Trp-tRNA(Trp) + 14 Tyr-tRNA(Tyr) + 23 Val-tRNA(Val) => 882 H+ + 882 phosphate + 441 ADP + 441 GDP + 9 tRNA(Ala) + 6 tRNA(Arg) + 9 tRNA(Asn) + 9 tRNA(Asp) + 4 tRNA(Cys) + 4 tRNA(Gln) + 2 tRNA(Glu) + 11 tRNA(Gly) + 4 tRNA(His) + 15 tRNA(Ile) + 28 tRNA(Leu) + 15 tRNA(Lys) + 5 tRNA(Met) + 15 tRNA(Phe) + 12 tRNA(Pro) + 10 tRNA(Ser) + 18 tRNA(Thr) + 7 tRNA(Trp) + 14 tRNA(Tyr) + 23 tRNA(Val) + YDR302W_peptide  (cytoplasm)

18252. r_YDR305C_peptide_translation
   874 H2O + 437 ATP + 437 GTP + 9 Ala-tRNA(Ala) + 10 Arg-tRNA(Arg) + 10 Asn-tRNA(Asn) + 15 Asp-tRNA(Asp) + 12 Gln-tRNA(Gln) + 10 Glu-tRNA(Glu) + 13 Gly-tRNA(Gly) + 6 His-tRNA(His) + 12 Ile-tRNA(Ile) + 23 Leu-tRNA(Leu) + 19 Lys-tRNA(Lys) + 5 Met-tRNA(Met) + 6 Phe-tRNA(Phe) + 12 Pro-tRNA(Pro) + 14 Ser-tRNA(Ser) + 14 Thr-tRNA(Thr) + 4 Trp-tRNA(Trp) + 9 Tyr-tRNA(Tyr) + 15 Val-tRNA(Val) => 874 H+ + 874 phosphate + 437 ADP + 437 GDP + 9 tRNA(Ala) + 10 tRNA(Arg) + 10 tRNA(Asn) + 15 tRNA(Asp) + 12 tRNA(Gln) + 10 tRNA(Glu) + 13 tRNA(Gly) + 6 tRNA(His) + 12 tRNA(Ile) + 23 tRNA(Leu) + 19 tRNA(Lys) + 5 tRNA(Met) + 6 tRNA(Phe) + 12 tRNA(Pro) + 14 tRNA(Ser) + 14 tRNA(Thr) + 4 tRNA(Trp) + 9 tRNA(Tyr) + 15 tRNA(Val) + YDR305C_peptide  (cytoplasm)

18253. r_YDR315C_peptide_translation
   1130 H2O + 565 ATP + 565 GTP + 7 Ala-tRNA(Ala) + 8 Arg-tRNA(Arg) + 27 Asn-tRNA(Asn) + 20 Asp-tRNA(Asp) + 9 Cys-tRNA(Cys) + 7 Gln-tRNA(Gln) + 10 Glu-tRNA(Glu) + 8 Gly-tRNA(Gly) + 9 His-tRNA(His) + 27 Ile-tRNA(Ile) + 35 Leu-tRNA(Leu) + 24 Lys-tRNA(Lys) + 6 Met-tRNA(Met) + 8 Phe-tRNA(Phe) + 10 Pro-tRNA(Pro) + 15 Ser-tRNA(Ser) + 18 Thr-tRNA(Thr) + 7 Trp-tRNA(Trp) + 15 Tyr-tRNA(Tyr) + 12 Val-tRNA(Val) => 1130 H+ + 1130 phosphate + 565 ADP + 565 GDP + 7 tRNA(Ala) + 8 tRNA(Arg) + 27 tRNA(Asn) + 20 tRNA(Asp) + 9 tRNA(Cys) + 7 tRNA(Gln) + 10 tRNA(Glu) + 8 tRNA(Gly) + 9 tRNA(His) + 27 tRNA(Ile) + 35 tRNA(Leu) + 24 tRNA(Lys) + 6 tRNA(Met) + 8 tRNA(Phe) + 10 tRNA(Pro) + 15 tRNA(Ser) + 18 tRNA(Thr) + 7 tRNA(Trp) + 15 tRNA(Tyr) + 12 tRNA(Val) + YDR315C_peptide  (cytoplasm)

18254. r_YDR321W_peptide_translation
   1530 H2O + 765 ATP + 765 GTP + 23 Ala-tRNA(Ala) + 9 Arg-tRNA(Arg) + 20 Asn-tRNA(Asn) + 23 Asp-tRNA(Asp) + 10 Cys-tRNA(Cys) + 15 Gln-tRNA(Gln) + 19 Glu-tRNA(Glu) + 29 Gly-tRNA(Gly) + 7 His-tRNA(His) + 34 Ile-tRNA(Ile) + 30 Leu-tRNA(Leu) + 23 Lys-tRNA(Lys) + 8 Met-tRNA(Met) + 11 Phe-tRNA(Phe) + 20 Pro-tRNA(Pro) + 35 Ser-tRNA(Ser) + 19 Thr-tRNA(Thr) + 17 Tyr-tRNA(Tyr) + 30 Val-tRNA(Val) => 1530 H+ + 1530 phosphate + 765 ADP + 765 GDP + 23 tRNA(Ala) + 9 tRNA(Arg) + 20 tRNA(Asn) + 23 tRNA(Asp) + 10 tRNA(Cys) + 15 tRNA(Gln) + 19 tRNA(Glu) + 29 tRNA(Gly) + 7 tRNA(His) + 34 tRNA(Ile) + 30 tRNA(Leu) + 23 tRNA(Lys) + 8 tRNA(Met) + 11 tRNA(Phe) + 20 tRNA(Pro) + 35 tRNA(Ser) + 19 tRNA(Thr) + 17 tRNA(Tyr) + 30 tRNA(Val) + YDR321W_peptide  (cytoplasm)

18255. r_YDR322C_A_peptide_translation
   390 H2O + 195 ATP + 195 GTP + 9 Ala-tRNA(Ala) + 3 Arg-tRNA(Arg) + 7 Asn-tRNA(Asn) + 4 Asp-tRNA(Asp) + Cys-tRNA(Cys) + 2 Gln-tRNA(Gln) + 11 Glu-tRNA(Glu) + 3 Gly-tRNA(Gly) + His-tRNA(His) + 3 Ile-tRNA(Ile) + 11 Leu-tRNA(Leu) + 11 Lys-tRNA(Lys) + 3 Met-tRNA(Met) + 5 Phe-tRNA(Phe) + 4 Pro-tRNA(Pro) + 5 Ser-tRNA(Ser) + 3 Thr-tRNA(Thr) + 3 Tyr-tRNA(Tyr) + 8 Val-tRNA(Val) => 390 H+ + 390 phosphate + 195 ADP + 195 GDP + 9 tRNA(Ala) + 3 tRNA(Arg) + 7 tRNA(Asn) + 4 tRNA(Asp) + tRNA(Cys) + 2 tRNA(Gln) + 11 tRNA(Glu) + 3 tRNA(Gly) + tRNA(His) + 3 tRNA(Ile) + 11 tRNA(Leu) + 11 tRNA(Lys) + 3 tRNA(Met) + 5 tRNA(Phe) + 4 tRNA(Pro) + 5 tRNA(Ser) + 3 tRNA(Thr) + 3 tRNA(Tyr) + 8 tRNA(Val) + YDR322C_A_peptide  (cytoplasm)

18256. r_YDR341C_peptide_translation
   2434 H2O + 1217 ATP + 1217 GTP + 43 Ala-tRNA(Ala) + 28 Arg-tRNA(Arg) + 26 Asn-tRNA(Asn) + 34 Asp-tRNA(Asp) + 3 Cys-tRNA(Cys) + 24 Gln-tRNA(Gln) + 50 Glu-tRNA(Glu) + 38 Gly-tRNA(Gly) + 14 His-tRNA(His) + 41 Ile-tRNA(Ile) + 61 Leu-tRNA(Leu) + 51 Lys-tRNA(Lys) + 20 Met-tRNA(Met) + 29 Phe-tRNA(Phe) + 20 Pro-tRNA(Pro) + 31 Ser-tRNA(Ser) + 25 Thr-tRNA(Thr) + 9 Trp-tRNA(Trp) + 24 Tyr-tRNA(Tyr) + 37 Val-tRNA(Val) => 2434 H+ + 2434 phosphate + 1217 ADP + 1217 GDP + 43 tRNA(Ala) + 28 tRNA(Arg) + 26 tRNA(Asn) + 34 tRNA(Asp) + 3 tRNA(Cys) + 24 tRNA(Gln) + 50 tRNA(Glu) + 38 tRNA(Gly) + 14 tRNA(His) + 41 tRNA(Ile) + 61 tRNA(Leu) + 51 tRNA(Lys) + 20 tRNA(Met) + 29 tRNA(Phe) + 20 tRNA(Pro) + 31 tRNA(Ser) + 25 tRNA(Thr) + 9 tRNA(Trp) + 24 tRNA(Tyr) + 37 tRNA(Val) + YDR341C_peptide  (cytoplasm)

18257. r_YDR342C_peptide_translation
   2286 H2O + 1143 ATP + 1143 GTP + 45 Ala-tRNA(Ala) + 20 Arg-tRNA(Arg) + 18 Asn-tRNA(Asn) + 15 Asp-tRNA(Asp) + 11 Cys-tRNA(Cys) + 13 Gln-tRNA(Gln) + 29 Glu-tRNA(Glu) + 53 Gly-tRNA(Gly) + 6 His-tRNA(His) + 47 Ile-tRNA(Ile) + 41 Leu-tRNA(Leu) + 26 Lys-tRNA(Lys) + 21 Met-tRNA(Met) + 35 Phe-tRNA(Phe) + 22 Pro-tRNA(Pro) + 44 Ser-tRNA(Ser) + 33 Thr-tRNA(Thr) + 13 Trp-tRNA(Trp) + 25 Tyr-tRNA(Tyr) + 54 Val-tRNA(Val) => 2286 H+ + 2286 phosphate + 1143 ADP + 1143 GDP + 45 tRNA(Ala) + 20 tRNA(Arg) + 18 tRNA(Asn) + 15 tRNA(Asp) + 11 tRNA(Cys) + 13 tRNA(Gln) + 29 tRNA(Glu) + 53 tRNA(Gly) + 6 tRNA(His) + 47 tRNA(Ile) + 41 tRNA(Leu) + 26 tRNA(Lys) + 21 tRNA(Met) + 35 tRNA(Phe) + 22 tRNA(Pro) + 44 tRNA(Ser) + 33 tRNA(Thr) + 13 tRNA(Trp) + 25 tRNA(Tyr) + 54 tRNA(Val) + YDR342C_peptide  (cytoplasm)

18258. r_YDR343C_peptide_translation
   2286 H2O + 1143 ATP + 1143 GTP + 46 Ala-tRNA(Ala) + 20 Arg-tRNA(Arg) + 18 Asn-tRNA(Asn) + 15 Asp-tRNA(Asp) + 11 Cys-tRNA(Cys) + 13 Gln-tRNA(Gln) + 29 Glu-tRNA(Glu) + 53 Gly-tRNA(Gly) + 6 His-tRNA(His) + 47 Ile-tRNA(Ile) + 41 Leu-tRNA(Leu) + 26 Lys-tRNA(Lys) + 21 Met-tRNA(Met) + 35 Phe-tRNA(Phe) + 22 Pro-tRNA(Pro) + 44 Ser-tRNA(Ser) + 32 Thr-tRNA(Thr) + 13 Trp-tRNA(Trp) + 25 Tyr-tRNA(Tyr) + 54 Val-tRNA(Val) => 2286 H+ + 2286 phosphate + 1143 ADP + 1143 GDP + 46 tRNA(Ala) + 20 tRNA(Arg) + 18 tRNA(Asn) + 15 tRNA(Asp) + 11 tRNA(Cys) + 13 tRNA(Gln) + 29 tRNA(Glu) + 53 tRNA(Gly) + 6 tRNA(His) + 47 tRNA(Ile) + 41 tRNA(Leu) + 26 tRNA(Lys) + 21 tRNA(Met) + 35 tRNA(Phe) + 22 tRNA(Pro) + 44 tRNA(Ser) + 32 tRNA(Thr) + 13 tRNA(Trp) + 25 tRNA(Tyr) + 54 tRNA(Val) + YDR343C_peptide  (cytoplasm)

18259. r_YDR345C_peptide_translation
   2274 H2O + 1137 ATP + 1137 GTP + 42 Ala-tRNA(Ala) + 17 Arg-tRNA(Arg) + 24 Asn-tRNA(Asn) + 19 Asp-tRNA(Asp) + 15 Cys-tRNA(Cys) + 18 Gln-tRNA(Gln) + 22 Glu-tRNA(Glu) + 57 Gly-tRNA(Gly) + 3 His-tRNA(His) + 41 Ile-tRNA(Ile) + 36 Leu-tRNA(Leu) + 24 Lys-tRNA(Lys) + 26 Met-tRNA(Met) + 43 Phe-tRNA(Phe) + 21 Pro-tRNA(Pro) + 41 Ser-tRNA(Ser) + 31 Thr-tRNA(Thr) + 11 Trp-tRNA(Trp) + 28 Tyr-tRNA(Tyr) + 49 Val-tRNA(Val) => 2274 H+ + 2274 phosphate + 1137 ADP + 1137 GDP + 42 tRNA(Ala) + 17 tRNA(Arg) + 24 tRNA(Asn) + 19 tRNA(Asp) + 15 tRNA(Cys) + 18 tRNA(Gln) + 22 tRNA(Glu) + 57 tRNA(Gly) + 3 tRNA(His) + 41 tRNA(Ile) + 36 tRNA(Leu) + 24 tRNA(Lys) + 26 tRNA(Met) + 43 tRNA(Phe) + 21 tRNA(Pro) + 41 tRNA(Ser) + 31 tRNA(Thr) + 11 tRNA(Trp) + 28 tRNA(Tyr) + 49 tRNA(Val) + YDR345C_peptide  (cytoplasm)

18260. r_YDR352W_peptide_translation
   1274 H2O + 637 ATP + 637 GTP + 20 Ala-tRNA(Ala) + 13 Arg-tRNA(Arg) + 14 Asn-tRNA(Asn) + 11 Asp-tRNA(Asp) + 6 Cys-tRNA(Cys) + 14 Gln-tRNA(Gln) + 19 Glu-tRNA(Glu) + 23 Gly-tRNA(Gly) + 3 His-tRNA(His) + 23 Ile-tRNA(Ile) + 42 Leu-tRNA(Leu) + 8 Lys-tRNA(Lys) + 4 Met-tRNA(Met) + 17 Phe-tRNA(Phe) + 14 Pro-tRNA(Pro) + 33 Ser-tRNA(Ser) + 22 Thr-tRNA(Thr) + 3 Trp-tRNA(Trp) + 17 Tyr-tRNA(Tyr) + 12 Val-tRNA(Val) => 1274 H+ + 1274 phosphate + 637 ADP + 637 GDP + 20 tRNA(Ala) + 13 tRNA(Arg) + 14 tRNA(Asn) + 11 tRNA(Asp) + 6 tRNA(Cys) + 14 tRNA(Gln) + 19 tRNA(Glu) + 23 tRNA(Gly) + 3 tRNA(His) + 23 tRNA(Ile) + 42 tRNA(Leu) + 8 tRNA(Lys) + 4 tRNA(Met) + 17 tRNA(Phe) + 14 tRNA(Pro) + 33 tRNA(Ser) + 22 tRNA(Thr) + 3 tRNA(Trp) + 17 tRNA(Tyr) + 12 tRNA(Val) + YDR352W_peptide  (cytoplasm)

18261. r_YDR353W_peptide_translation
   1282 H2O + 641 ATP + 641 GTP + 36 Ala-tRNA(Ala) + 10 Arg-tRNA(Arg) + 10 Asn-tRNA(Asn) + 15 Asp-tRNA(Asp) + 4 Cys-tRNA(Cys) + 8 Gln-tRNA(Gln) + 24 Glu-tRNA(Glu) + 29 Gly-tRNA(Gly) + 5 His-tRNA(His) + 22 Ile-tRNA(Ile) + 24 Leu-tRNA(Leu) + 24 Lys-tRNA(Lys) + 10 Met-tRNA(Met) + 11 Phe-tRNA(Phe) + 13 Pro-tRNA(Pro) + 19 Ser-tRNA(Ser) + 28 Thr-tRNA(Thr) + 2 Trp-tRNA(Trp) + 9 Tyr-tRNA(Tyr) + 17 Val-tRNA(Val) => 1282 H+ + 1282 phosphate + 641 ADP + 641 GDP + 36 tRNA(Ala) + 10 tRNA(Arg) + 10 tRNA(Asn) + 15 tRNA(Asp) + 4 tRNA(Cys) + 8 tRNA(Gln) + 24 tRNA(Glu) + 29 tRNA(Gly) + 5 tRNA(His) + 22 tRNA(Ile) + 24 tRNA(Leu) + 24 tRNA(Lys) + 10 tRNA(Met) + 11 tRNA(Phe) + 13 tRNA(Pro) + 19 tRNA(Ser) + 28 tRNA(Thr) + 2 tRNA(Trp) + 9 tRNA(Tyr) + 17 tRNA(Val) + YDR353W_peptide  (cytoplasm)

18262. r_YDR354W_peptide_translation
   1526 H2O + 763 ATP + 763 GTP + 25 Ala-tRNA(Ala) + 6 Arg-tRNA(Arg) + 14 Asn-tRNA(Asn) + 19 Asp-tRNA(Asp) + 5 Cys-tRNA(Cys) + 7 Gln-tRNA(Gln) + 22 Glu-tRNA(Glu) + 29 Gly-tRNA(Gly) + 17 His-tRNA(His) + 22 Ile-tRNA(Ile) + 49 Leu-tRNA(Leu) + 28 Lys-tRNA(Lys) + 7 Met-tRNA(Met) + 13 Phe-tRNA(Phe) + 19 Pro-tRNA(Pro) + 38 Ser-tRNA(Ser) + 21 Thr-tRNA(Thr) + 4 Trp-tRNA(Trp) + 11 Tyr-tRNA(Tyr) + 25 Val-tRNA(Val) => 1526 H+ + 1526 phosphate + 763 ADP + 763 GDP + 25 tRNA(Ala) + 6 tRNA(Arg) + 14 tRNA(Asn) + 19 tRNA(Asp) + 5 tRNA(Cys) + 7 tRNA(Gln) + 22 tRNA(Glu) + 29 tRNA(Gly) + 17 tRNA(His) + 22 tRNA(Ile) + 49 tRNA(Leu) + 28 tRNA(Lys) + 7 tRNA(Met) + 13 tRNA(Phe) + 19 tRNA(Pro) + 38 tRNA(Ser) + 21 tRNA(Thr) + 4 tRNA(Trp) + 11 tRNA(Tyr) + 25 tRNA(Val) + YDR354W_peptide  (cytoplasm)